AGORA2 Klebsiella pneumoniae subsp pneumoniae KPNIH9: O-glycan degradation
Organism: Klebsiella pneumoniae subsp pneumoniae KPNIH9
5 reactions and 7 genes.
Reactions are grouped by the subsystem they have in other AGORA2 strains.

1. GD1b synthase
   CMP-N-acetyl-beta-neuraminate(2-) + ganglioside GM1 ⇌ CMP + GD1b + proton  (cytoplasm)
   Genes: KPNIH9_RS21950 or WP_004151341.1

2. GD2 synthase
   N-Acetyl-D-galactosaminyl-1,4-beta-N-acetylneuraminyl-2,3-alpha-D- galactosyl-1,4-beta-D-glucosylceramide + CMP-N-acetyl-beta-neuraminate(2-) ⇌ CMP + GD2 + proton  (cytoplasm)
   Genes: WP_004151341.1 or KPNIH9_RS21950

3. GQ1 synthase
   CMP-N-acetyl-beta-neuraminate(2-) + GT1a ⇌ CMP + GQ1 + proton  (cytoplasm)
   Genes: WP_004151341.1 or KPNIH9_RS21950

4. GT1b synthase
   CMP-N-acetyl-beta-neuraminate(2-) + N-acetylneuraminosyl-D-galactosyl-N-acetyl-D-galactosaminyl-(N-acetylneuraminosyl)-D-galactosyl-D-glucosylceramide dianion ⇌ CMP + GT1b + proton  (cytoplasm)
   Genes: KPNIH9_RS21950 or WP_004151341.1

5. Sialidase, Cytosol (Neu2)
   GT1b + Water → N-acetylneuraminate + GD1b  (cytoplasm)
   Genes: KPNIH9_RS20235 or WP_002912825.1 or WP_004151964.1 or KPNIH9_RS11410 or KPNIH9_RS17290
   MetaNetX MNXR85310